Propanoate metabolism in Gardnerella vaginalis
Subsystem of 2702.96 (emmamglass/Gardnerella_Pangenome), a genome-scale metabolic model of Gardnerella vaginalis. It holds 4 reactions and 4 genes.
The model file names no subsystems; reactions are grouped by the subsystem or pathway that their identifiers have in BiGG, VMH, KEGG or MetaCyc, so a group may be only a fragment of its pathway.
Identifiers like pdo:PSDT_0919 are KEGG genes, often of other species, which seem to stand in for this genome's matching genes.

- Propionate + ATP ⇌ ADP + Propionyl phosphate in the cytosol. ATP:propanoate phosphotransferase (EC 2.7.2.1, 2.7.2.15), encoded by pdo:PSDT_0919.
- Propionyl-CoA + Phosphate ⇌ Propionyl phosphate + CoA in the cytosol. PTAALT-RXN (EC 2.3.1.-, 2.3.1.222, 2.3.1.8), encoded by sij:SCIP_0555.
- 2-Hydroxybutyrate + NAD ⇌ NADH + H+ + 2-Oxobutyrate in the cytosol. 2-Hydroxybutyrate:NAD+ oxidoreductase (EC 1.1.1.27), encoded by bpsp:AH67_06555.
- CoA + 2-Oxobutyrate ⇌ Formate + Propionyl-CoA in the cytosol. 2-Oxobutanoate formate lyase (EC 2.3.1.-, 2.3.1.54), encoded by sij:SCIP_0732.

Genes: sij:SCIP_0555, pdo:PSDT_0919, sij:SCIP_0732, bpsp:AH67_06555